One subsystem of 837.83 (emmamglass/reconstructor), a genome-scale metabolic model of Porphyromonas gingivalis: 15 reactions and 11 genes.
The model file names no subsystems; reactions are grouped by the subsystem or pathway that their identifiers have in BiGG, VMH, KEGG or MetaCyc, so a group may be only a fragment of its pathway.
The model names genes by KEGG entries, such as pgi:PG_1854. These are probably homologs, not this organism's own genes.

1. 5-Formyltetrahydrofolate Cyclo-Ligase, EC 6.3.3.2
   ATP + 5-Formyltetrahydrofolate -> ADP + Phosphate + 5-10-Methenyltetrahydrofolate  (cytosol)
   Genes: pgi:PG_1854

2. N2-Formyl-N1-(5-phospho-D-ribosyl)glycinamide formyltransferase, EC 2.1.2.2
   N-Formyl-GAR + 2 H+ + Tetrahydrofolate <-> 5-10-Methenyltetrahydrofolate + H2O + GAR  (cytosol)
   Genes: pgi:PG_1766

3. Methenyltetrahydrofolate Cyclohydrolase, EC 3.5.4.9
   H+ + 10-Formyltetrahydrofolate <-> H2O + 5-10-Methenyltetrahydrofolate  (cytosol)
   Genes: pgi:PG_1116

4. Methylenetetrahydrofolate Dehydrogenase (Nadp+), EC 1.5.1.5
   NADPH + 5-10-Methenyltetrahydrofolate <-> NADP + 5-10-Methylenetetrahydrofolate  (cytosol)
   Genes: pgi:PG_1116

5. 5-Formiminotetrahydrofolate ammonia-lyase (cyclizing), EC 4.3.1.4
   5-Formiminotetrahydrofolate + 2 H+ <-> NH3 + 5-10-Methenyltetrahydrofolate  (cytosol)
   Genes: mgk:FSB76_22990

6. 5-Formyltetrahydrofolate:L-glutamate N-formiminotransferase, EC 2.1.2.5
   L-Glutamate + 5-Formyltetrahydrofolate -> N-Formyl-L-glutamate + H+ + Tetrahydrofolate  (cytosol)
   Genes: mgk:FSB76_22990 or pgn:PGN_1633

7. 10-Formyltetrahydrofolate:L-methionyl-tRNA N-formyltransferase, EC 2.1.2.9
   L-Methionyl-tRNA + 10-Formyltetrahydrofolate <-> N-Formylmethionyl-tRNA + H+ + Tetrahydrofolate  (cytosol)
   Genes: thep:DYI95_004580 or pgi:PG_2023

8. Formate--Tetrahydrofolate Ligase, EC 6.3.4.3
   ATP + Formate + Tetrahydrofolate <-> ADP + Phosphate + 10-Formyltetrahydrofolate  (cytosol)
   Genes: pgi:PG_1321 or asac:ATHSA_0965

9. 5,6,7,8-Tetrahydrofolate:Nadp+ Oxidoreductase, EC 1.5.1.3
   Folate + 2 NADPH + 2 H+ <-> 2 NADP + Tetrahydrofolate  (cytosol)
   Genes: pgi:PG_2061

10. 5,6,7,8-tetrahydrofolate:NADP+ oxidoreductase, EC 1.5.1.3
   NADP + Tetrahydrofolate <-> NADPH + H+ + Dihydrofolate  (cytosol)
   Genes: pgi:PG_2061

11. Dihydrofolate:NAD+ oxidoreductase, EC 1.5.1.3
   NAD + Dihydrofolate <-> NADH + H+ + Folate  (cytosol)
   Genes: pgi:PG_2061

12. 5,6,7,8-Tetrahydrofolate:NAD+ oxidoreductase, EC 1.5.1.3
   2 NAD + Tetrahydrofolate <-> 2 NADH + 2 H+ + Folate  (cytosol)
   Genes: pgi:PG_2061

13. Dihydrofolate:NADP+ oxidoreductase, EC 1.5.1.3
   NADP + Dihydrofolate <-> NADPH + H+ + Folate  (cytosol)
   Genes: pgi:PG_2061

14. 5,6,7,8-Tetrahydrofolate:NAD+ oxidoreductase, EC 1.5.1.3
   NADH + H+ + Dihydrofolate <-> NAD + Tetrahydrofolate  (cytosol)
   Genes: pgi:PG_2061

15. RXN-6321, EC 2.1.2.10
   H+ + 5-Formyltetrahydrofolate -> H2O + 5-10-Methenyltetrahydrofolate  (cytosol)
   Genes: pgi:PG_1559

Genes: pgi:PG_1766, thep:DYI95_004580, pgi:PG_2023, pgi:PG_1116, pgi:PG_1854, mgk:FSB76_22990, pgn:PGN_1633, pgi:PG_1321, asac:ATHSA_0965, pgi:PG_2061, pgi:PG_1559

Subsystem: One carbon pool by folate